SRR9274903.asm1 (Gibbons-Lab/2021_microbiome_course_data): Cofactor and Prosthetic Group Metabolism
Organism: an organism or community that the file does not name
19 reactions and 21 genes.
The model file names no subsystems; reactions are grouped by the subsystem or pathway that their identifiers have in BiGG, VMH, KEGG or MetaCyc, so a group may be only a fragment of its pathway.

- 2-Amino-4-hydroxy-6-(erythro-1,2,3-trihydroxypropyl)dihydropteridine triphosphate + 3 H2O => Dihydroneopterin + 2 H+ + 3 Phosphate in the cytosol. Alkaline phosphatase (Dihydroneopterin), encoded by k141_503_168.
- H2O + Thiamin => 4-Amino-5-hydroxymethyl-2-methylpyrimidine + 4-Methyl-5-(2-hydroxyethyl)-thiazole + H+ in the cytosol. Aminopyrimidine aminohydrolase, no gene assigned.
- GTP + 3 H2O => 2 5 Diamino 6 hydroxy 4 5 phosphoribosylamino pyrimidine + Formate + 2 H+ + Diphosphate in the cytosol. GTP cyclohydrolase II, encoded by k141_476_62.
- ATP + GTP => AMP + Guanosine 3'-diphosphate 5'-triphosphate + H+ in the cytosol. ATP:GTP 3'-diphosphotransferase (EC 2.7.6.5), encoded by k141_939_16.
- H2O + NMN => Phosphate + N Ribosylnicotinamide in the cytosol. Nicotinamide ribonucleotide phosphohydrolase, encoded by k141_802_96.
- Phosphate + N Ribosylnicotinamide <=> Nicotinamide + Alpha-D-Ribose 1-phosphate + H+ in the cytosol. Purine-nucleoside phosphorylase, encoded by k141_331_51.
- Nicotinate D-ribonucleoside + Phosphate <=> Nicotinate + Alpha-D-Ribose 1-phosphate + H+ in the cytosol. Nucleotide phosphatase, encoded by k141_331_51.
- Beta-Alanine + ATP + (R)-Pantoate => AMP + (R)-Pantothenate + Diphosphate + H+ in the cytosol. Pantothenate synthase, encoded by k141_939_233.
- ATP + (R)-Pantothenate => D-4'-Phosphopantothenate + ADP + H+ in the cytosol. Pantothenate kinase, encoded by k141_953_124.
- D-4'-Phosphopantothenate + CTP + L-Cysteine => N-((R)-4-Phosphopantothenoyl)-L-cysteine + CMP + Diphosphate + H+ in the cytosol. Phosphopantothenate-cysteine ligase, encoded by k141_471_74.
- ATP + Pyridoxal => ADP + Pyridoxal 5'-phosphate + H+ in the cytosol. Pyridoxal kinase, encoded by k141_462_56.
- 4-(1-D-Ribitylamino)-5-aminouracil + 3,4-dihydroxy-2-butanone 4-phosphate => 6,7-Dimethyl-8-(1-D-ribityl)lumazine + 2 H2O + Phosphate in the cytosol. Riboflavin synthase, encoded by k141_939_209.
- Fe2+ + Staphyloferrin A <=> Iron bound extracellular staphyloferrin A in the extracellular space. Staphyloferrin A Mediated Iron Acquisition, encoded by k141_1102_27.
- Fe2+ + Staphyloferrin B <=> Iron bound extracellular staphyloferrin B in the extracellular space. Staphyloferrin B Mediated Iron Acquisition, encoded by k141_1102_27.
- 2 Superoxide anion + 2 H+ => Hydrogen peroxide + O2 in the cytosol. Superoxide dismutase, encoded by k141_1102_125.
- Hydrogen peroxide + Reduced thioredoxin => 2 H2O + Oxidized thioredoxin in the cytosol. Hydrogen peroxide reductase (thioredoxin) (EC 1.11.1.15, 1.11.1.16), encoded by k141_331_120 or k141_623_85 or k141_963_62 or (k141_331_120 and k141_953_7) or (k141_331_120 and k141_963_62) or (k141_623_85 and k141_953_7) or (k141_623_85 and k141_963_62) or (k141_623_85 and k141_963_61 and k141_963_62).
- GcvH N6-(lipoyl)lysine + Glycine + H+ => CO2 + S-Aminomethyldihydrolipoylprotein (gcvH) in the cytosol. Glycine-cleavage complex, encoded by k141_1003_14 and k141_408_6.
- S-Aminomethyldihydrolipoylprotein (gcvH) + 5,6,7,8-Tetrahydrofolate => Dihydrolipolprotein (gcvH) + 5,10-Methylenetetrahydrofolate + Ammonium in the cytosol. Glycine cleavage complex, encoded by k141_331_79 and k141_408_6.
- Dihydrolipolprotein (gcvH) + Nicotinamide adenine dinucleotide <=> GcvH N6-(lipoyl)lysine + H+ + Nicotinamide adenine dinucleotide - reduced in the cytosol. Glycine-cleavage complex, encoded by k141_1102_30 and k141_408_6.

Genes: k141_503_168, k141_1003_14, k141_408_6, k141_331_79, k141_1102_30, k141_476_62, k141_939_16, k141_802_96, k141_331_51, k141_939_233, k141_953_124, k141_471_74, k141_462_56, k141_939_209, k141_1102_27, k141_1102_125, k141_331_120, k141_623_85, k141_963_62, k141_953_7, k141_963_61